1400147.3 (emmamglass/ProbioticsAndWomensHealth): Fluorobenzoate degradation
Organism: Enterobacter cloacae UCI 24
8 reactions and 4 genes.
The model file names no subsystems; reactions are grouped by the subsystem or pathway that their identifiers have in BiGG, VMH, KEGG or MetaCyc, so a group may be only a fragment of its pathway.
Gene identifiers with a prefix, such as ecln:ECNIH4_21740, appear to be sequence matches in KEGG and can belong to other species.

1. 5-fluoromuconolactone lactonohydrolase, EC 3.1.1.45
   5-Fluoromuconolactone + H2O ⇌ F- + 2 H+ + Maleylacetate  (cytosol)
   Genes: ecln:ECNIH4_21740 or lgl:AO203_08880

2. 4-fluoromuconolactone lactonohydrolase, EC 3.1.1.45
   4-Fluoromuconolactone + H2O ⇌ 2 H+ + F- + Maleylacetate  (cytosol)
   Genes: ecln:ECNIH4_21740 or lgl:AO203_08880

3. 4-fluorobenzoate,NADH:oxygen oxidoreductase (1,2-hydroxylating), EC 1.14.12.10
   4-Fluorobenzoate + NADH + O2 + H+ ⇌ 4-Fluorocyclohexadiene-cis,cis-1,2-diol-1-carboxylate + NAD  (cytosol)
   Genes: bcon:NL30_37455

4. 2-fluorobenzoate,NADH:oxygen oxidoreductase (1,2-hydroxylating), EC 1.14.12.10
   2-Fluorobenzoate + NADH + O2 + H+ ⇌ 2-Fluorocyclohexadiene-cis,cis-1,2-diol-1-carboxylate + NAD  (cytosol)
   Genes: bcon:NL30_37455

5. 3-fluorobenzoate,NADH:oxygen oxidoreductase (1,2-hydroxylating), EC 1.14.12.10
   3-Fluorobenzoate + NADH + O2 + H+ ⇌ 3-Fluorocyclohexadiene-cis,cis-1,2-diol-1-carboxylate + NAD  (cytosol)
   Genes: bcon:NL30_37455

6. 2-fluorobenzoate,NADH:oxygen oxidoreductase (1,2-hydroxylating), EC 1.14.12.10
   NADH + O2 + H+ + 2-Fluorobenzoate ⇌ 6-Fluorocyclohexadiene-cis,cis-1,2-diol-1-carboxylate + NAD  (cytosol)
   Genes: bcon:NL30_37455

7. 3-fluorobenzoate,NADH:oxygen oxidoreductase (1,2-hydroxylating), EC 1.14.12.10
   NADH + O2 + H+ + 3-Fluorobenzoate ⇌ 5-Fluorocyclohexadiene-cis,cis-1,2-diol-1-carboxylate + NAD  (cytosol)
   Genes: bcon:NL30_37455

8. 4-fluoromuconolactone lyase (decyclizing), EC 5.5.1.1
   4-Fluoromuconolactone → 3-Fluoro-cis,cis-muconate + H+  (cytosol)
   Genes: met:M446_1329

Genes: ecln:ECNIH4_21740, lgl:AO203_08880, bcon:NL30_37455, met:M446_1329